A KEGG organism pathway
Organism: Micromonospora sp. L5 (Prokaryotes > Bacteria > Actinomycetota > Micromonospora)
Projected from a reference pathway through KEGG orthologs, so not all of it need apply to this organism.

## Reaction sequence 1
1. D-Fructose 6-phosphate <=> D-Mannose 6-phosphate. D-Mannose 6-phosphate <=> D-Fructose 6-phosphate (R00772, EC 5.3.1.8). Catalysed by mannose-6-phosphate isomerase: ML5_1243.
2. D-Mannose 6-phosphate <=> D-Mannose 1-phosphate (R01818, EC 5.4.2.8). Catalysed by phosphomannomutase: ML5_1051.
3. D-Mannose 1-phosphate => GDP-mannose. GTP + D-Mannose 1-phosphate <=> Diphosphate + GDP-mannose (R00885, EC 2.7.7.13). Catalysed by mannose-1-phosphate guanylyltransferase: ML5_1195.

## Further reactions
- D-Fructose 6-phosphate => D-Fructose 1,6-bisphosphate. ATP + D-Fructose 6-phosphate <=> ADP + D-Fructose 1,6-bisphosphate (R00756, EC 2.7.1.11). Catalysed by ATP-dependent phosphofructokinase / diphosphate-dependent phosphofructokinase: ML5_3770.
- D-Fructose 1,6-bisphosphate => D-Fructose 6-phosphate. D-Fructose 1,6-bisphosphate + H2O <=> D-Fructose 6-phosphate + Orthophosphate (R00762, EC 3.1.3.11). Catalysed by fructose-1,6-bisphosphatase II: ML5_1113.
- D-Fructose 6-phosphate <=> D-Fructose 1,6-bisphosphate. Diphosphate + D-Fructose 6-phosphate <=> Orthophosphate + D-Fructose 1,6-bisphosphate (R00764, EC 2.7.1.90). Catalysed by ATP-dependent phosphofructokinase / diphosphate-dependent phosphofructokinase: ML5_3770.
- D-Fructose 1,6-bisphosphate <=> D-Glyceraldehyde 3-phosphate. D-Fructose 1,6-bisphosphate <=> Glycerone phosphate + D-Glyceraldehyde 3-phosphate (R01068, EC 4.1.2.13). Catalysed by fructose-bisphosphate aldolase, class II: ML5_0170.
- D-Glyceraldehyde 3-phosphate <=> Glycerone phosphate (R01015, EC 5.3.1.1). Catalysed by triosephosphate isomerase (TIM): ML5_3968.
- D-Fructose 1-phosphate <=> Glycerone phosphate + D-Glyceraldehyde (R02568, EC 4.1.2.13). Catalysed by fructose-bisphosphate aldolase, class II: ML5_0170.
- D-Fructose 1-phosphate => D-Fructose 1,6-bisphosphate. ATP + D-Fructose 1-phosphate <=> ADP + D-Fructose 1,6-bisphosphate (R13203, EC 2.7.1.56). Catalysed by 1-phosphofructokinase: ML5_2129.
- 1,4-beta-D-Mannan => D-Mannose. 1,4-beta-D-Mannan + (n-1) H2O <=> n D-Mannose (R01332, EC 3.2.1.78). Catalysed by mannan endo-1,4-beta-mannosidase: ML5_1968.
- alpha-D-Glucose <=> D-Fructose (R00878, EC 5.3.1.5). Catalysed by xylose isomerase: ML5_3263.
- D-Sorbitol => alpha-D-Glucose. D-Sorbitol + Oxygen <=> alpha-D-Glucose + Hydrogen peroxide (R11620, EC 1.1.3.41). Catalysed by alditol oxidase: ML5_3543.
- D-Allose 6-phosphate <=> D-Allulose 6-phosphate (R09030, EC 5.3.1.6). Catalysed by ribose 5-phosphate isomerase B: ML5_3370.
- L-Fuconate => 2-Dehydro-3-deoxy-L-fuconate. L-Fuconate <=> 2-Dehydro-3-deoxy-L-fuconate + H2O (R03688, EC 4.2.1.68). Catalysed by L-fuconate dehydratase: ML5_4847.

Name of this pathway: Fructose and mannose metabolism - Micromonospora sp. L5
KEGG pathway mil00051
Class: Metabolism > Carbohydrate metabolism

## Modules complete in this genome
- GDP-Man biosynthesis, Fru-6P => GDP-Man (M01000)
